Phosphatidylcholine Biosynthesis PC(22:6(4Z,7Z,10Z,13Z,16Z,19Z)/20:2(11Z,14Z)) (SMP0014983, PW015854)

Organism: Homo sapiens
Category: Metabolite Pathway / Metabolic

Description
Phosphatidylcholines (PC) are a class of phospholipids that incorporate a phosphocholine headgroup into a diacylglycerol backbone. They are the most abundant phospholipid in eukaryotic cell membranes and has both structural and signalling roles. In eukaryotes, there exist two phosphatidylcholine biosynthesis pathways: the Kennedy pathway and the methylation pathway. The Kennedy pathway begins with the direct phosphorylation of free choline into phosphocholine followed by conversion into CDP-choline and subsequently phosphatidylcholine. It is the major synthesis route in animals. The methylation pathway involves the 3 successive methylations of phosphatidylethanolamine to form phosphatidylcholine. The first reaction of the Kennedy pathway involves the cytosol-localized enzyme choline/ethanolamine kinase catalyzing the conversion of choline into phosphocholine. Second, choline-phosphate cytidylyltransferase, localized to the endoplasmic reticulum membrane, catalyzes the conversion of phosphocholine to CDP-choline. Last, choline/ethanolaminephosphotransferase catalyzes phosphatidylcholine biosynthesis from CDP-choline. It requires either magnesium or manganese ions as cofactors. A parallel Kennedy pathway forms phosphatidylethanolamine from ethanolamine - the only difference being a different enzyme, ethanolamine-phosphate cytidylyltransferase, catalyzing the second step. Phosphatidylethanolamine is also synthesized from phosphatidylserine in the mitochondrial membrane by phosphatidylserine decarboxylase. Phosphatidylethanolamine funnels into the methylation pathway in which phosphatidylethanolamine N-methyltransferase (PEMT) then catalyzes three sequential N-methylation steps to convert phosphatidylethanolamine to phosphatidylcholine. PEMT uses S-adenosyl-L-methionine as a methyl donor.

Reactions and transport
1. Ethanolamine + Adenosine triphosphate => Adenosine diphosphate + Hydrogen Ion + O-Phosphoethanolamine; catalysed by Choline kinase alpha (CHKA); EC 2.7.1.82
2. Cytidine triphosphate + O-Phosphoethanolamine => CDP-Ethanolamine + Pyrophosphate; catalysed by Ethanolamine-phosphate cytidylyltransferase (PCYT2); EC 2.7.7.14
3. CDP-Ethanolamine + DG(22:6(4Z,7Z,10Z,13Z,16Z,19Z)/20:2(11Z,14Z)/0:0) => Cytidine monophosphate + PE(22:6(4Z,7Z,10Z,13Z,16Z,19Z)/20:2(11Z,14Z)); catalysed by Choline/ethanolaminephosphotransferase 1 (CEPT1)
4. PE(22:6(4Z,7Z,10Z,13Z,16Z,19Z)/20:2(11Z,14Z)) + S-Adenosylmethionine => S-Adenosylhomocysteine + PE-NMe(22:6(4Z,7Z,10Z,13Z,16Z,19Z)/20:2(11Z,14Z)); catalysed by Phosphatidylethanolamine N-methyltransferase (PEMT)
5. PE-NMe(22:6(4Z,7Z,10Z,13Z,16Z,19Z)/20:2(11Z,14Z)) + S-Adenosylmethionine => S-Adenosylhomocysteine + PE-NMe2(22:6(4Z,7Z,10Z,13Z,16Z,19Z)/20:2(11Z,14Z)); catalysed by Phosphatidylethanolamine N-methyltransferase (PEMT); EC 2.1.1.71
6. S-Adenosylmethionine + PE-NMe2(22:6(4Z,7Z,10Z,13Z,16Z,19Z)/20:2(11Z,14Z)) => PC(22:6(4Z,7Z,10Z,13Z,16Z,19Z)/20:2(11Z,14Z)) + S-Adenosylhomocysteine; catalysed by Phosphatidylethanolamine N-methyltransferase (PEMT); EC 2.1.1.71
7. Choline + Adenosine triphosphate => Adenosine diphosphate + Phosphorylcholine; catalysed by Choline kinase alpha (CHKA)
8. Cytidine triphosphate + Phosphorylcholine => CDP-Choline + Pyrophosphate; catalysed by Choline-phosphate cytidylyltransferase A (PCYT1A); EC 2.7.7.15
9. CDP-Choline + DG(22:6(4Z,7Z,10Z,13Z,16Z,19Z)/20:2(11Z,14Z)/0:0) => Cytidine monophosphate + PC(22:6(4Z,7Z,10Z,13Z,16Z,19Z)/20:2(11Z,14Z)) + Hydrogen Ion; catalysed by Choline/ethanolaminephosphotransferase 1 (CEPT1)
10. PS(22:6(4Z,7Z,10Z,13Z,16Z,19Z)/20:2(11Z,14Z)) => PE(22:6(4Z,7Z,10Z,13Z,16Z,19Z)/20:2(11Z,14Z)) + Carbon dioxide; catalysed by Phosphatidylserine decarboxylase proenzyme (PISD)

Proteins
Phosphatidylethanolamine N-methyltransferase (PEMT, Q9UBM1); Phosphatidylserine decarboxylase proenzyme (PISD, Q9UG56); Ethanolamine-phosphate cytidylyltransferase (PCYT2, Q99447); Choline/ethanolaminephosphotransferase 1 (CEPT1, Q9Y6K0); Choline kinase alpha (CHKA, P35790); Choline-phosphate cytidylyltransferase A (PCYT1A, P49585)

Metabolites
Adenosine diphosphate; Adenosine triphosphate; CDP-Choline; CDP-Ethanolamine; Carbon dioxide; Choline; Cytidine monophosphate; Cytidine triphosphate; DG(22:6(4Z,7Z,10Z,13Z,16Z,19Z)/20:2(11Z,14Z)/0:0); Ethanolamine; Hydrogen Ion; O-Phosphoethanolamine; PC(22:6(4Z,7Z,10Z,13Z,16Z,19Z)/20:2(11Z,14Z)); PE(22:6(4Z,7Z,10Z,13Z,16Z,19Z)/20:2(11Z,14Z)); PE-NMe(22:6(4Z,7Z,10Z,13Z,16Z,19Z)/20:2(11Z,14Z)); PE-NMe2(22:6(4Z,7Z,10Z,13Z,16Z,19Z)/20:2(11Z,14Z)); PS(22:6(4Z,7Z,10Z,13Z,16Z,19Z)/20:2(11Z,14Z)); Phosphorylcholine; Pyrophosphate; S-Adenosylhomocysteine; S-Adenosylmethionine

References
PMID 19915674, PMID 22791820, PMID 10893425, PMID 24387990, PMID 24387991, PMID 7918629, PMID 9083101, PMID 14702039